1610491.6 (emmamglass/ProbioticsAndWomensHealth): Metabolism of xenobiotics by cytochrome P450
Organism: Lampropedia cohaerens
20 reactions and 13 genes.
The model file names no subsystems; reactions are grouped by the subsystem or pathway that their identifiers have in BiGG, VMH, KEGG or MetaCyc, so a group may be only a fragment of its pathway.
Gene identifiers with a prefix, such as ctt:CtCNB1_4266, appear to be sequence matches in KEGG and can belong to other species.

1. Trichloroethanol:NAD+ oxidoreductase (rxn32682_c), EC 1.1.1.1
   Chloral hydrate + NADH + H+ <=> Trichloroethanol + H2O + NAD  (cytosol)
   Genes: ctt:CtCNB1_4266 or btei:WS51_28960 or reh:H16_B1699 or std:SPPN_10495 or msl:Msil_1821 or rpa:RPA2018 or snz:DC008_30700

2. glutathione-S-transferase (rxn16246_c), EC 2.5.1.18
   2,3-Epoxyaflatoxin B1 + GSH <=> Aflatoxin B1exo-8,9-epoxide-GSH  (cytosol)
   Genes: cthe:Chro_0852 or sjp:SJA_C1-19860 or reh:H16_B0464 or ack:C380_21100 or bceo:I35_4408 or drg:H9K76_20320

3. 1,1-Dichloroethylene-Epoxide:Glutathione S-(Chloroepoxyethyl)Transferase [2-(S-Glutathionyl)Acetyl-Chloride-Forming] (rxn04895_c), EC 2.5.1.18
   2,2-Dichlorooxirane + GSH <=> 2-(S-Glutathionyl)acetyl chloride + Cl- + H+  (cytosol)
   Genes: cthe:Chro_0852 or sjp:SJA_C1-19860 or reh:H16_B0464 or ack:C380_21100 or bceo:I35_4408 or drg:H9K76_20320

4. Trichloroethene:Glutathione S-(1,2-Dichlorovinyl)Transferase (rxn04903_c), EC 2.5.1.18
   TCE + GSH <=> DCVG + H+ + Cl-  (cytosol)
   Genes: cthe:Chro_0852 or sjp:SJA_C1-19860 or reh:H16_B0464 or ack:C380_21100 or bceo:I35_4408 or drg:H9K76_20320

5. 2-(S-Glutathionyl)Acetyl-Chloride:Glutathione 2-(S-Glutathionyl)Acetyltransferase (rxn07181_c), EC 2.5.1.18
   GSH + 2-(S-Glutathionyl)acetyl chloride <=> 2-(S-Glutathionyl)acetyl glutathione + H+ + Cl-  (cytosol)
   Genes: cthe:Chro_0852 or sjp:SJA_C1-19860 or reh:H16_B0464 or ack:C380_21100 or bceo:I35_4408 or drg:H9K76_20320

6. Chloroacetyl-Chloride:Glutathione S-Chloroacetyltransferase (rxn04896_c), EC 2.5.1.18
   Chloroacetyl chloride + GSH <=> S-(2-Chloroacetyl)glutathione + H+ + Cl-  (cytosol)
   Genes: cthe:Chro_0852 or sjp:SJA_C1-19860 or reh:H16_B0464 or ack:C380_21100 or bceo:I35_4408 or drg:H9K76_20320

7. 1-Nitro-5-Hydroxy-6-Glutathionyl-5,6-Dihydronaphthalene Glutathione-Lyase (Epoxide-Forming) (rxn04832_c), EC 2.5.1.18
   1-Nitronaphthalene-5,6-oxide + GSH <=> 1-Nitro-5-hydroxy-6-glutathionyl-5,6-dihydronaphthalene  (cytosol)
   Genes: cthe:Chro_0852 or sjp:SJA_C1-19860 or reh:H16_B0464 or ack:C380_21100 or bceo:I35_4408 or drg:H9K76_20320

8. 1-Nitro-7-Hydroxy-8-Glutathionyl-7,8-Dihydronaphthalene Glutathione-Lyase (Epoxide-Forming) (rxn04830_c), EC 2.5.1.18
   1-Nitronaphthalene-7,8-oxide + GSH <=> 1-Nitro-7-hydroxy-8-glutathionyl-7,8-dihydronaphthalene  (cytosol)
   Genes: cthe:Chro_0852 or sjp:SJA_C1-19860 or reh:H16_B0464 or ack:C380_21100 or bceo:I35_4408 or drg:H9K76_20320

9. 2,3-Dihydro-2-S-Glutathionyl-3-Hydroxy Bromobenzene Glutathione-Lyase (Epoxide-Forming) (rxn04873_c), EC 2.5.1.18
   Bromobenzene-2,3-oxide + GSH <=> 2,3-Dihydro-2-S-glutathionyl-3-hydroxy bromobenzene  (cytosol)
   Genes: cthe:Chro_0852 or sjp:SJA_C1-19860 or reh:H16_B0464 or ack:C380_21100 or bceo:I35_4408 or drg:H9K76_20320

10. 7,8-dihydro-7-hydroxy-8-S-glutathionyl-benzo[a]pyrene hydrolase (rxn15652_c), EC 2.5.1.18
   Benzo[a]pyrene-cis-7,8-dihydrodiol + GSH <=> 7,8-Dihydro-7-hydroxy-8-S-glutathionyl-benzo[a]pyrene + H2O  (cytosol)
   Genes: cthe:Chro_0852 or sjp:SJA_C1-19860 or reh:H16_B0464 or ack:C380_21100 or bceo:I35_4408 or drg:H9K76_20320

11. (1S)-Hydroxy-(2S)-Glutathionyl-1,2-Dihydronaphthalene Glutathione-Lyase (Epoxide-Forming) (rxn04811_c), EC 2.5.1.18
   (1S,2R)-Naphthalene epoxide + GSH <=> (1S)-Hydroxy-(2S)-glutathionyl-1,2-dihydronaphthalene  (cytosol)
   Genes: cthe:Chro_0852 or sjp:SJA_C1-19860 or reh:H16_B0464 or ack:C380_21100 or bceo:I35_4408 or drg:H9K76_20320

12. S-(2,2-Dichloro-1-Hydroxy)Ethyl-Glutathione 2,2-Dichloroacetaldehyde-Lyase (Glutathione-Forming) (rxn04894_c), EC 2.5.1.18
   2,2-Dichloroacetaldehyde + GSH <=> S-(2,2-Dichloro-1-hydroxy)ethyl glutathione  (cytosol)
   Genes: cthe:Chro_0852 or sjp:SJA_C1-19860 or reh:H16_B0464 or ack:C380_21100 or bceo:I35_4408 or drg:H9K76_20320

13. 4,5-Dihydro-4-Hydroxy-5-S-Glutathionyl-Benzo[A]Pyrene Glutathione-Lyase (Epoxide-Forming) (rxn04886_c), EC 2.5.1.18
   Benzo[a]pyrene-4,5-oxide + GSH <=> 4,5-Dihydro-4-hydroxy-5-S-glutathionyl-benzo[a]pyrene  (cytosol)
   Genes: cthe:Chro_0852 or sjp:SJA_C1-19860 or reh:H16_B0464 or ack:C380_21100 or bceo:I35_4408 or drg:H9K76_20320

14. 2-Bromoacetaldehyde:Glutathione S-(Formylmethyl)Transferase (rxn31883_c), EC 2.5.1.18
   2-Bromoacetaldehyde + GSH <=> HBr + S-(Formylmethyl)glutathione + H+  (cytosol)
   Genes: cthe:Chro_0852 or sjp:SJA_C1-19860 or reh:H16_B0464 or ack:C380_21100 or bceo:I35_4408 or drg:H9K76_20320

15. 1,2-Dibromoethane:Glutathione Ethylenetransferase (rxn32152_c), EC 2.5.1.18
   1,2-Dibromoethane + GSH <=> Glutathione episulfonium ion + H+ + 2 HBr  (cytosol)
   Genes: cthe:Chro_0852 or sjp:SJA_C1-19860 or reh:H16_B0464 or ack:C380_21100 or bceo:I35_4408 or drg:H9K76_20320

16. (1R)-Glutathionyl-(2R)-Hydroxy-1,2-Dihydronaphthalene Glutathione-Lyase (Epoxide-Forming) (rxn04810_c), EC 2.5.1.18
   GSH + (1S,2R)-Naphthalene epoxide <=> (1R)-Glutathionyl-(2R)-hydroxy-1,2-dihydronaphthalene  (cytosol)
   Genes: cthe:Chro_0852 or sjp:SJA_C1-19860 or reh:H16_B0464 or ack:C380_21100 or bceo:I35_4408 or drg:H9K76_20320

17. 3,4-Dihydro-3-Hydroxy-4-S-Glutathionyl Bromobenzene Glutathione-Lyase (Epoxide-Forming) (rxn04872_c), EC 2.5.1.18
   Bromobenzene-3,4-oxide + GSH <=> 3,4-Dihydro-3-hydroxy-4-S-glutathionyl bromobenzene  (cytosol)
   Genes: cthe:Chro_0852 or sjp:SJA_C1-19860 or reh:H16_B0464 or ack:C380_21100 or bceo:I35_4408 or drg:H9K76_20320

18. 1-Nitro-5-Glutathionyl-6-Hydroxy-5,6-Dihydronaphthalene Glutathione-Lyase (Epoxide-Forming) (rxn04833_c), EC 2.5.1.18
   GSH + 1-Nitronaphthalene-5,6-oxide <=> 1-Nitro-5-glutathionyl-6-hydroxy-5,6-dihydronaphthalene  (cytosol)
   Genes: cthe:Chro_0852 or sjp:SJA_C1-19860 or reh:H16_B0464 or ack:C380_21100 or bceo:I35_4408 or drg:H9K76_20320

19. (1R)-Hydroxy-(2R)-Glutathionyl-1,2-Dihydronaphthalene Glutathione-Lyase (Epoxide-Forming) (rxn04809_c), EC 2.5.1.18
   (1R,2S)-Naphthalene epoxide + GSH <=> (1R)-Hydroxy-(2R)-glutathionyl-1,2-dihydronaphthalene  (cytosol)
   Genes: cthe:Chro_0852 or sjp:SJA_C1-19860 or reh:H16_B0464 or ack:C380_21100 or bceo:I35_4408 or drg:H9K76_20320

20. 1-Nitro-7-Glutathionyl-8-Hydroxy-7,8-Dihydronaphthalene Glutathione-Lyase (Epoxide-Forming) (rxn04831_c), EC 2.5.1.18
   GSH + 1-Nitronaphthalene-7,8-oxide <=> 1-Nitro-7-glutathionyl-8-hydroxy-7,8-dihydronaphthalene  (cytosol)
   Genes: cthe:Chro_0852 or sjp:SJA_C1-19860 or reh:H16_B0464 or ack:C380_21100 or bceo:I35_4408 or drg:H9K76_20320